Nucleotides in an organism or community that the file does not name
Subsystem of SRR9206076.asm1 (Gibbons-Lab/2021_microbiome_course_data), a genome-scale metabolic model of an organism or community that the file does not name. It holds 7 reactions and 7 genes.
The model file names no subsystems; reactions are grouped by the subsystem or pathway that their identifiers have in BiGG, VMH, KEGG or MetaCyc, so a group may be only a fragment of its pathway.

1. Adenylate kinase (d form) (ADKd)
   DAMP + DATP <=> 2 DADP  (cytosol)
   Genes: k141_443_74

2. 3'-Phospho-5'-adenylyl sulfate 3'-phosphohydrolase (BPNT2), EC 3.1.3.7
   H2O + 3'-Phosphoadenylyl sulfate => Adenosine 5'-phosphosulfate + Phosphate  (cytosol)
   Genes: k141_371_13

3. Adenylate kinase (CPK1)
   CMP + CTP <=> 2 CDP  (cytosol)
   Genes: k141_443_74

4. Adenylate kinase (CYTK2_1)
   CTP + DCMP <=> CDP + DCDP  (cytosol)
   Genes: k141_443_74

5. Nucleoside-diphosphatase (dUDP) (NDP8), EC 3.6.1.23
   DUDP + H2O => DUMP + H+ + Phosphate  (cytosol)
   Genes: k141_279_10

6. Nucleoside-diphosphate kinase (ATP dIDP) (NDPK10), EC 2.7.4.6
   ATP + DIDP; 2'-deoxyinosine-5'-diphosphate(3-) <=> ADP + DITP(4-)  (cytosol)
   Genes: k141_166_91 or k141_443_74

7. Sulfate adenylyltransferase (SADT), EC 2.7.7.4
   ATP + H+ + Sulfate => Adenosine 5'-phosphosulfate + Diphosphate  (cytosol)
   Genes: k141_371_15 or (k141_371_16 and k141_371_17)